Cobalamin synthesis in Polaromonas sp. JS666
Subsystem of Polaromonas sp. JS666 SEED model (ModelSEED/ProjectNotebooks), a genome-scale metabolic model of Polaromonas sp. JS666. It holds 6 reactions and 6 genes.

reaction | equation | compartment | EC | gene rule | PMID
rxn04385: L-threonine-O-3-phosphate carboxy-lyase | H+ + L-Threonine phosphate → CO2 + (R)-1-Aminopropan-2-yl phosphate | cytosol | 4.1.1.81 | peg.5349 | -
rxn02897: Nicotinate-nucleotide:dimethylbenzimidazole | Nicotinate ribonucleotide + Dimethylbenzimidazole ⇌ H+ + Niacin + alpha-Ribazole 5'-phosphate | cytosol | 2.4.2.21 | peg.2131 | -
rxn03150: alpha-ribazole 5-phosphate phosphatase | H2O + alpha-Ribazole 5'-phosphate → Phosphate + H+ + alpha-Ribazole | cytosol | 3.1.3.73 | peg.2133 | -
rxn03538: Adenosylcobalamin 5'-phosphate synthase | alpha-Ribazole + Adenosylcobinamide-GDP ⇌ GMP + Calomide | cytosol | 2.7.8.26 | peg.2132 | -
rxn03537: Adenosyl cobinamide phosphate guanyltransferase | GTP + H+ + Adenosyl cobinamide phosphate ⇌ PPi + Adenosylcobinamide-GDP | cytosol | 2.7.7.62 | peg.5371 | -
rxn03540: adenosylcobyric acid synthase (glutamine-hydrolysing) | 4 H2O + 4 ATP + 4 L-Glutamine + Adenosyl cobyrinate diamide ⇌ 4 ADP + 4 Phosphate + 4 L-Glutamate + 4 H+ + Adenosylcobyric acid | cytosol | 6.3.5.10 | peg.5347 | -

Genes: peg.2133, peg.5349, peg.2131, peg.2132, peg.5371, peg.5347